One subsystem of Serinicoccus-marinus (paromita98/RECONSTRUCTION-OF-GENOME-SCALE-METABOLIC-MODEL), a genome-scale metabolic model of Serinicoccus marinus: 3 reactions.

1. Maltose alpha-D-glucosylmutase, EC 5.4.99.16
   Maltose ⇌ TRHL  (cytosol)

2. Maltose alpha-D-glucosylmutase, EC 5.4.99.16
   alpha-Maltose ⇌ TRHL  (cytosol)

3. Maltose alpha-D-glucosylmutase, EC 5.4.99.16
   beta-Maltose ⇌ TRHL  (cytosol)

Subsystem: trehalose biosynthesis IV